KB1 (AGStecher/OMM12-Resource): PWY-8440
Organism: Enterococcus faecalis
11 reactions and 3 genes.

reaction | equation | compartment | EC | gene rule | PMID
rxn01138_c0: Adenosine:phosphate alpha-D-ribosyltransferase | Phosphate + Adenosine ⇌ Adenine + Ribose 1-phosphate | cytosol | 2.4.2.1 | QQR11021_1 or QQR11022_1 | -
rxn01859_c0: Deoxyadenosine:orthophosphate ribosyltransferase | Phosphate + Deoxyadenosine ⇌ Adenine + deoxyribose-1-phosphate | cytosol | 2.4.2.1 | QQR11021_1 or QQR11022_1 | -
rxn01446_c0: Deoxyguanosine:orthophosphate ribosyltransferase | Phosphate + Deoxyguanosine ⇌ Guanine + deoxyribose-1-phosphate | cytosol | 2.4.2.2, 2.4.2.4 | QQR11012_1 or QQR11021_1 or QQR11022_1 | -
rxn01548_c0: guanosine:phosphate alpha-D-ribosyltransferase | Phosphate + Guanosine ⇌ Ribose 1-phosphate + Guanine | cytosol | 2.4.2.1 | QQR11021_1 or QQR11022_1 | -
rxn01358_c0: inosine:phosphate alpha-D-ribosyltransferase | Phosphate + Inosine ⇌ Ribose 1-phosphate + HYXN | cytosol | 2.4.2.1 | QQR11021_1 or QQR11022_1 | -
rxn01985_c0: Deoxyinosine:orthophosphate ribosyltransferase | Phosphate + Deoxyinosine ⇌ HYXN + deoxyribose-1-phosphate | cytosol | 2.4.2.2, 2.4.2.4 | QQR11012_1 or QQR11021_1 or QQR11022_1 | -
rxn01799_c0: deoxyuridine:orthophosphate 2-deoxy-D-ribosyltransferase | Phosphate + Deoxyuridine ⇌ Uracil + deoxyribose-1-phosphate | cytosol | 2.4.2.2, 2.4.2.4 | QQR11012_1 or QQR11021_1 or QQR11022_1 | -
rxn01684_c0: purine-nucleoside:phosphate ribosyltransferase | Phosphate + Nebularine ⇌ Ribose 1-phosphate + Purine | cytosol | 2.4.2.1 | QQR11021_1 or QQR11022_1 | -
rxn01646_c0: N-Ribosylnicotinamide:orthophosphate ribosyltransferase | Phosphate + N-Ribosylnicotinamide → H+ + Nicotinamide + Ribose 1-phosphate | cytosol | 2.4.2.1 | QQR11021_1 or QQR11022_1 | -
rxn01647_c0: Nicotinate D-ribonucleoside:orthophosphate ribosyltransferase | Phosphate + Nicotinate D-ribonucleoside → H+ + Ribose 1-phosphate + Niacin | cytosol | 2.4.2.1 | QQR11021_1 or QQR11022_1 | -
rxn01649_c0: Xanthosine:orthophosphate ribosyltransferase | Phosphate + Xanthosine → Ribose 1-phosphate + XAN | cytosol | 2.4.2.1 | QQR11021_1 or QQR11022_1 | -